Other glycan degradation - Eubacterium siraeum 70/3
KEGG pathway esu00511
Organism: Eubacterium siraeum 70/3 (Prokaryotes > Bacteria > Clostridia > unclassified Oscillospiraceae)
Genes are placed on KEGG's reference pathway by orthology. The organism may not use every step.
Class: Metabolism > Glycan biosynthesis and metabolism

Genes
- EUS_18850: Beta-galactosidase/beta-glucuronidase [K01190; EC 3.2.1.23]
- EUS_08620: hypothetical protein [K15923; EC 3.2.1.51]
